One subsystem of Peptoniphilus_1 (cgj-tang/MAMBO_MCMC_run), a genome-scale metabolic model of an organism or community that the file does not name: 3 reactions and 1 gene.
The model file names no subsystems; reactions are grouped by the subsystem or pathway that their identifiers have in BiGG, VMH, KEGG or MetaCyc, so a group may be only a fragment of its pathway.

reaction | equation | compartment | EC | gene rule | PMID
(S)-3-Hydroxyisobutyryl-CoA hydrolase | H2O + (S)-3-Hydroxyisobutyryl-CoA -> CoA + H+ + 3-Hydroxyisobutyrate | cytosol_0 | 3.1.2.4 | kb|g.2614.peg.1468 | -
L-Isoleucine:2-oxoglutarate aminotransferase | 2-Oxoglutarate + L-Isoleucine -> L-Glutamate + 3MOP | cytosol_0 | 2.6.1.42 | unknown gene | -
L-Leucine:2-oxoglutarate aminotransferase | 2-Oxoglutarate + L-Leucine -> L-Glutamate + 4MOP | cytosol_0 | 2.6.1.42, 2.6.1.6, 2.6.1.67 | unknown gene | -

Subsystem: Valine, leucine and isoleucine degradation